One subsystem of Lactobacillus hilgardii DSM 20176 = ATCC 8290 (Tjmoutinho/Lactobacillus), a genome-scale metabolic model of Lentilactobacillus hilgardii DSM 20176 = ATCC 8290: 4 reactions and 2 genes.
The model file names no subsystems; reactions are grouped by the subsystem or pathway that their identifiers have in BiGG, VMH, KEGG or MetaCyc, so a group may be only a fragment of its pathway.

1. rxn07875, EC 1.2.1.-, 1.2.1.86
   H2O + NAD + Geranial <=> NADH + 2 H+ + Geranic acid  (cytosol)
   Genes: 1423757_._3_._peg_._1552

2. rxn07876, EC 1.2.1.-
   H2O + NAD + (R)-(+)-Citronellal <=> NADH + 2 H+ + Citronellate  (cytosol)
   Genes: 1423757_._3_._peg_._1552

3. rxn07885, EC 1.2.1.-
   H2O + NAD + (S)-(-)-Citronellal <=> NADH + 2 H+ + Citronellate  (cytosol)
   Genes: 1423757_._3_._peg_._1552

4. 3-hydroxy-5-methylhex-4-enoyl-CoA:NAD+ oxidoreductase, EC 1.1.1.35
   NAD + 3-Hydroxy-5-methylhex-4-enoyl-CoA <=> NADH + H+ + 5-Methyl-3-oxo-4-hexenoyl-CoA  (cytosol)
   Genes: 1423757_._3_._peg_._1601

Genes: 1423757_._3_._peg_._1552, 1423757_._3_._peg_._1601

Subsystem: Geraniol degradation